One subsystem of 863372.38 (emmamglass/ProbioticsAndWomensHealth), a genome-scale metabolic model of Herbaspirillum huttiense: 13 reactions and 3 genes.
The model file names no subsystems; reactions are grouped by the subsystem or pathway that their identifiers have in BiGG, VMH, KEGG or MetaCyc, so a group may be only a fragment of its pathway.
Gene identifiers with a prefix, such as vir:X953_15095, appear to be sequence matches in KEGG and can belong to other species.

1. Estrone 3-sulfate sulfohydrolase, EC 3.1.6.1, 3.1.6.2
   Estrone 3-sulfate + H2O → Estrone + Sulfate + H+  (cytosol)
   Genes: vir:X953_15095

2. 11-Deoxycortisol delta5-delat4-isomerase, EC 1.1.1.145, 5.3.3.1
   Cortodoxone + NADH + H+ ⇌ 17alpha,21-Dihydroxypregnenolone + NAD  (cytosol)
   Genes: dia:Dtpsy_2390

3. 3Beta-Hydroxyandrost-5-En-17-One:Nad+ 3-Oxidoreductase/Delta5-Delta-4 Isomerase, EC 1.1.1.145, 5.3.3.1
   DHA + NAD ⇌ Androstenedione + NADH + H+  (cytosol)
   Genes: dia:Dtpsy_2390

4. Testosterone delta5-delat4-isomerase, EC 1.1.1.145, 5.3.3.1
   Testosterone + NADH + H+ ⇌ Androstenediol + NAD  (cytosol)
   Genes: dia:Dtpsy_2390

5. 16alpha-Hydroxyandrost-4-ene-3,17-dione delta5-delat4-isomerase, EC 1.1.1.145, 5.3.3.1
   4-Androsten-16alpha-ol-3,17-dione + NADH + H+ ⇌ 16alpha-Hydroxydehydroepiandrosterone + NAD  (cytosol)
   Genes: dia:Dtpsy_2390

6. Pregnenolone:NAD+ 3-oxidoreductase, EC 1.1.1.145, 5.3.3.1
   Pregnenolone + NAD ⇌ Progesterone + NADH + H+  (cytosol)
   Genes: dia:Dtpsy_2390

7. Cortisol delta5-delat4-isomerase, EC 1.1.1.145, 5.3.3.1
   Cortisol + NADH + H+ ⇌ 11beta,17alpha,21-Trihydroxypregnenolone + NAD  (cytosol)
   Genes: dia:Dtpsy_2390

8. 21-Hydroxypregnenolone:NAD+ 3-oxidoreductase, EC 1.1.1.145, 5.3.3.1
   21-Hydroxypregnenolone + NAD ⇌ DOC + NADH + H+  (cytosol)
   Genes: dia:Dtpsy_2390

9. 17alpha-Hydroxypregnenolone:NAD+ 3-oxidoreductase, EC 1.1.1.145, 5.3.3.1
   17alpha-Hydroxypregnenolone + NAD ⇌ 17alpha-Hydroxyprogesterone + NADH + H+  (cytosol)
   Genes: dia:Dtpsy_2390

10. Cortol:NAD+ oxidoreductase, EC 1.1.1.53
   Cortol + NAD ⇌ Urocortisol + NADH + H+  (cytosol)
   Genes: oek:FFI11_005090

11. Cortolone:NAD+ oxidoreductase, EC 1.1.1.53
   Cortolone + NAD ⇌ Urocortisone + NADH + H+  (cytosol)
   Genes: oek:FFI11_005090

12. 3Alpha,20Alpha,21-Trihydroxy-5Beta-Pregnane-11-One:Nad+ Oxidoreductase, EC 1.1.1.53
   3alpha,20alpha,21-Trihydroxy-5beta-pregnane-11-one + NAD ⇌ 5beta-Pregnane-3alpha,21-diol-11,20-dione + NADH + H+  (cytosol)
   Genes: oek:FFI11_005090

13. Pregnanediol:NAD+ oxidoreductase, EC 1.1.1.53
   Diol + NAD ⇌ 3alpha-Hydroxy-5beta-pregnane-20-one + NADH + H+  (cytosol)
   Genes: oek:FFI11_005090

Subsystem: Steroid hormone biosynthesis